One subsystem of . (ModelSEED/MicrobiomeNotebooks), a genome-scale metabolic model of Mediterraneibacter gnavus ATCC 29149: 20 reactions and 20 genes.
The model file names no subsystems; reactions are grouped by the subsystem or pathway that their identifiers have in BiGG, VMH, KEGG or MetaCyc, so a group may be only a fragment of its pathway.

- 2-Oxoglutarate + N-Acetylornithine <-> L-Glutamate + 2-Acetamido-5-oxopentanoate in the cytosol. N2-Acetyl-L-ornithine:2-oxoglutarate aminotransferase (EC 2.6.1.11), encoded by MMHOAN_05510.
- ATP + L-Glutamate -> ADP + L-Glutamyl 5-phosphate in the cytosol. ATP:L-glutamate 5-phosphotransferase (EC 2.7.2.11), encoded by MMHOAN_05480.
- NADPH + H+ + L-Glutamyl 5-phosphate -> NADP + Phosphate + L-Glutamate5-semialdehyde in the cytosol. L-glutamate-5-semialdehyde:NADP+ 5-oxidoreductase (phosphorylating) (EC 1.2.1.41), encoded by MMHOAN_05485.
- L-Glutamate5-semialdehyde -> H2O + H+ + 1-Pyrroline-5-carboxylate in the cytosol. L-glutamate 5-semialdehyde dehydratase (spontaneous), no gene assigned.
- NADP + L-Proline <-> NADPH + 2 H+ + 1-Pyrroline-5-carboxylate in the cytosol. L-Proline:NADP+ 5-oxidoreductase (EC 1.5.1.2), encoded by MMHOAN_01060.
- NAD + L-Proline <-> NADH + 2 H+ + 1-Pyrroline-5-carboxylate in the cytosol. L-Proline:NAD+ 5-oxidoreductase (EC 1.5.1.2), encoded by MMHOAN_01060.
- Acetyl-CoA + L-Glutamate -> CoA + H+ + N-Acetyl-L-glutamate in the cytosol. Acetyl-CoA:L-glutamate N-acetyltransferase (EC 2.3.1.1), encoded by MMHOAN_05500 or MMHOAN_07410 or MMHOAN_09400 or MMHOAN_09760 or MMHOAN_11670.
- L-Glutamate + N-Acetylornithine <-> Ornithine + N-Acetyl-L-glutamate in the cytosol. N2-Acetyl-L-ornithine:L-glutamate N-acetyltransferase (EC 2.3.1.35), encoded by MMHOAN_05500.
- Ornithine + Carbamoylphosphate -> Phosphate + H+ + Citrulline in the cytosol. Carbamoyl-phosphate:L-ornithine carbamoyltransferase (EC 2.1.3.3), encoded by MMHOAN_01340.
- Ornithine + H+ -> CO2 + Putrescine in the cytosol. L-ornithine carboxy-lyase (putrescine-forming) (EC 4.1.1.17), no gene assigned.
- NADPH + H+ + Putrescine + L-Aspartate4-semialdehyde <-> H2O + NADP + (2S)-2-amino-5-[(3-aminopropyl)amino]pentanoate in the cytosol. carboxyspermidine:NADP+ oxidoreductase (EC 1.5.1.-, 1.5.1.43), encoded by MMHOAN_00890.
- H+ + (2S)-2-amino-5-[(3-aminopropyl)amino]pentanoate -> CO2 + Spermidine in the cytosol. carboxyspermidine carboxy-lyase (spermidine-forming) (EC 4.1.1.-, 4.1.1.96), encoded by MMHOAN_00895.
- ATP + N-Acetyl-L-glutamate <-> ADP + n-acetylglutamyl-phosphate in the cytosol. ATP:N-acetyl-L-glutamate 5-phosphotransferase (EC 2.7.2.8), encoded by MMHOAN_05505 or MMHOAN_05505.
- NADPH + H+ + n-acetylglutamyl-phosphate -> NADP + Phosphate + 2-Acetamido-5-oxopentanoate in the cytosol. N-acetyl-L-glutamate-5-semialdehyde:NADP+ 5-oxidoreductase (phosphrylating) (EC 1.2.1.38), encoded by MMHOAN_05490.
- L-Arginine + H+ -> CO2 + Agmatine in the cytosol. L-arginine carboxy-lyase (agmatine-forming) (EC 4.1.1.19), encoded by MMHOAN_00140 or MMHOAN_00875.
- H2O + Agmatine -> Urea + Putrescine in the cytosol. Agmatine amidinohydrolase (EC 3.5.3.11), encoded by MMHOAN_00885.
- H2O + NADP + 4-Aminobutanal -> NADPH + 2 H+ + GABA in the cytosol. 4-Aminobutyraldehyde:NAD+ oxidoreductase (EC 1.2.1.3), encoded by MMHOAN_00910 or MMHOAN_13425.
- H2O + NAD + 4-Aminobutanal -> NADH + 2 H+ + GABA in the cytosol. 4-aminobutanal:NAD+ 1-oxidoreductase (EC 1.2.1.-, 1.2.1.19, 1.2.1.3), encoded by MMHOAN_00910 or MMHOAN_13425.
- Phosphocreatine -> Phosphate + Creatinine in the cytosol. rxn05129, no gene assigned.
- H2O + H+ + Creatinine <-> NH3 + N-Methylhydantoin in the cytosol. Creatinine iminohydrolase (EC 3.5.4.1, 3.5.4.21), encoded by MMHOAN_10270.

Genes: MMHOAN_05480, MMHOAN_05500, MMHOAN_07410, MMHOAN_09400, MMHOAN_09760, MMHOAN_11670, MMHOAN_10270, MMHOAN_05510, MMHOAN_00140, MMHOAN_00875, MMHOAN_05505, MMHOAN_01060, MMHOAN_00885, MMHOAN_00910, MMHOAN_13425, MMHOAN_05485, MMHOAN_05490, MMHOAN_01340, MMHOAN_00895, MMHOAN_00890

Subsystem: Arginine and proline metabolism